blankName (saracardoso/Metabolic_Models): Transport reactions (part 2 of 22)
Organism: Homo sapiens
4034 reactions and 586 genes.

- chloride [extracellular] + 2 Na+ [extracellular] + taurine [extracellular] -> chloride [cytosol] + 2 Na+ [cytosol] + taurine [cytosol]. MAR05454, encoded by SLC6A6. PMID 12719981. Closed in the default model.
- betaine [extracellular] + chloride [extracellular] + Na+ [extracellular] <-> betaine [cytosol] + chloride [cytosol] + Na+ [cytosol]. Betaine Transport by Bgt, encoded by SLC6A12.
- betaine [cytosol] -> betaine [mitochondria]. MAR08890, no gene assigned. MetaNetX MNXR100317. Closed in the default model.
- chloride [cytosol] + 3 Na+ [cytosol] + 2-methylbutyrylglycine [cytosol] -> chloride [extracellular] + 3 Na+ [extracellular] + 2-methylbutyrylglycine [extracellular]. 2-Methylbutyrylglycine Transport, Extracellular, encoded by SLC6A5. PMID 16899062, 2345678, 15817498, 12719981. Closed in the default model.
- chloride [extracellular] + glycine [extracellular] + 2 Na+ [extracellular] -> chloride [cytosol] + glycine [cytosol] + 2 Na+ [cytosol]. MAR05455, encoded by SLC6A9 or SLC6A14. PMID 12719981. Closed in the default model.
- chloride [cytosol] + 3 Na+ [cytosol] + 3-methylcrotonoylglycine [cytosol] -> chloride [extracellular] + 3 Na+ [extracellular] + 3-methylcrotonoylglycine [extracellular]. 3-Methyl-Crotonyl-Glycine Transport, Extracellular, encoded by SLC6A5. PMID 20649585, 12719981. Closed in the default model.
- chloride [extracellular] + glycine [extracellular] + 3 Na+ [extracellular] -> chloride [cytosol] + glycine [cytosol] + 3 Na+ [cytosol]. MAR05457, encoded by SLC6A5. Closed in the default model.
- chloride [cytosol] + 3 Na+ [cytosol] + isovalerylglycine [cytosol] <-> chloride [extracellular] + 3 Na+ [extracellular] + isovalerylglycine [extracellular]. Isovalerylglycine Transport, Extracellular, encoded by SLC6A5. PMID 20649585, 12719981.
- chloride [extracellular] -> chloride [cytosol]. MAR06058, encoded by SLC26A7 or SLC26A9. PMID 12811560. Rhea 29825, 29823; MetaNetX MNXR96797. Closed in the default model.
- chloride [cytosol] -> chloride [mitochondria]. CLCFTRtm, no gene assigned. Rhea 29826, 29823. Closed in the default model.
- hydroxide [cytosol] + chloride [mitochondria] -> chloride [cytosol] + hydroxide [mitochondria]. Chloride Hydroxide Mitochondrial Transport, no gene assigned. Closed in the default model.
- hydroxide [cytosol] + thiamin-P [mitochondria] <-> hydroxide [mitochondria] + thiamin-P [cytosol]. MAR08745, no gene assigned. MetaNetX MNXR104822.
- 2 hydroxide [mitochondria] + thiamin-PP [cytosol] -> 2 hydroxide [cytosol] + thiamin-PP [mitochondria]. MAR08747, no gene assigned. MetaNetX MNXR104824.
- 2 chloride [extracellular] + hydroxide [cytosol] -> 2 chloride [cytosol] + hydroxide [extracellular]. MAR06533, encoded by SLC26A6.
- 5-formyl-THF [cytosol] + hydroxide [extracellular] <-> 5-formyl-THF [extracellular] + hydroxide [cytosol]. MAR07682, encoded by SLC19A1. PMID 9602167. MetaNetX MNXR95074.
- 5-formyl-THF [extracellular] + H2O [cytosol] -> 5-formyl-THF [cytosol] + H2O [extracellular]. 5-Formyltetrahydrofolate Transport via Anion Exchange, encoded by SLC19A1. PMID 11375437, 14770311. MetaNetX MNXR95074. Closed in the default model.
- 5-methyl-THF [cytosol] + hydroxide [extracellular] <-> 5-methyl-THF [extracellular] + hydroxide [cytosol]. MAR07683, encoded by SLC19A1. PMID 9602167. MetaNetX MNXR95089.
- 5-methyl-THF [extracellular] + H2O [cytosol] -> 5-methyl-THF [cytosol] + H2O [extracellular]. 5-Methyltetrahydrofolate Transport via Anion Exchange, encoded by SLC19A1. PMID 11375437, 14770311. MetaNetX MNXR95089. Closed in the default model.
- 5-methyl-THF [cytosol] -> 5-methyl-THF [extracellular]. MAR03916, encoded by FOLR1 or FOLR3. MetaNetX MNXR95088. Closed in the default model.
- hydroxide [cytosol] + thiamin-P [extracellular] <-> hydroxide [extracellular] + thiamin-P [cytosol]. MAR07686, encoded by SLC19A1. PMID 9602167. MetaNetX MNXR104822.
- folate [cytosol] + hydroxide [extracellular] -> folate [extracellular] + hydroxide [cytosol]. MAR07684, encoded by SLC19A1. PMID 9602167. MetaNetX MNXR99613. Closed in the default model.
- folate [extracellular] -> folate [cytosol]. MAR05007, encoded by FOLR1 or FOLR3 or FOLR2. PMID 14739191, 14977409, 14998787, 16109384, 16171773, 16750224. MetaNetX MNXR105408. Closed in the default model.
- folate [cytosol] -> folate [mitochondria]. MAR05006, no gene assigned. PMID 14739191, 14977409, 14998787, 16109384, 16171773, 16750224. MetaNetX MNXR105408. Closed in the default model.
- ATP [cytosol] + folate [cytosol] + H2O [cytosol] -> ADP [cytosol] + folate [extracellular] + H+ [cytosol] + Pi [cytosol]. Folate Transport by ABCa11, encoded by ABCB4 or ABCC2 or ABCC1 or ABCC5 or ABCG2 or ABCC11 or ABCC4.
- folate [extracellular] + H2O [cytosol] -> folate [cytosol] + H2O [extracellular]. Folate Transport via Anion Antiport (EC 3.1.3.11), encoded by SLC19A1. PMID 11375437, 14770311. MetaNetX MNXR99613. Closed in the default model.
- folate [extracellular] + H+ [extracellular] -> folate [cytosol] + H+ [cytosol]. Transport of Folate, encoded by SLC46A1. PMID 19762432. MetaNetX MNXR99612. Closed in the default model.
- AKG [cytosol] + folate [extracellular] + Na+ [extracellular] -> AKG [extracellular] + folate [cytosol] + Na+ [cytosol]. Folate Transport by Oat1, encoded by SLC22A6. Closed in the default model.
- AKG [extracellular] + Glutarate [cytosol] -> AKG [cytosol] + Glutarate [extracellular]. Transport of Glutarate, Extracellular, Antiport, encoded by SLC22A8. Closed in the default model.
- AKG [cytosol] + 4-hydroxy-2-quinolinecarboxylic acid [extracellular] -> 4-hydroxy-2-quinolinecarboxylic acid [cytosol] + AKG [extracellular]. Transport of Kynurenic Acid, encoded by SLC22A8 or SLC22A6. Closed in the default model.
- 4-hydroxy-2-quinolinecarboxylic acid [extracellular] <-> 4-hydroxy-2-quinolinecarboxylic acid [cytosol]. Transport of Kynurenic Acid, no gene assigned.
- AKG [cytosol] + 5-hydroxytryptophol [extracellular] <-> 5-hydroxytryptophol [cytosol] + AKG [extracellular]. Transport by Oat1/Oat3 into Extracellular Space, encoded by SLC22A8 or SLC22A6. PMID 14737013.
- folate [extracellular] + sulfate [cytosol] -> folate [cytosol] + sulfate [extracellular]. Folate Transport by Oats, encoded by SLC22A7 or SLC22A8 or SLC22A11. Closed in the default model.
- 2 HCO3- [cytosol] + sulfate [extracellular] -> 2 HCO3- [extracellular] + sulfate [cytosol]. MAR04946, encoded by SLC26A3 or SLC26A8 or SLC26A1 or SLC26A7 or SLC26A2 or SLC26A9 or SLC26A11. PMID 12759755. MetaNetX MNXR104463. Closed in the default model.
- HCO3- [extracellular] + PEP [cytosol] <-> HCO3- [cytosol] + PEP [extracellular]. Transport of Phosphoenolpyruvate (EC 1.5.1.2), no gene assigned.
- HCO3- [cytosol] + noradrenaline [extracellular] + S-glutathionyl-ethacrynic acid [cytosol] -> HCO3- [extracellular] + noradrenaline [cytosol] + S-glutathionyl-ethacrynic acid [extracellular]. MAR01900, encoded by SLC7A9 or SLCO1A2 or SLCO1B3. PMID 14579113. MetaNetX MNXR106302. Closed in the default model.
- 3alpha,12alpha-dihydroxy-5beta-cholanate [cytosol] + HCO3- [extracellular] -> HCO3- [cytosol] + 3alpha,12alpha-dihydroxy-5beta-cholanate [extracellular]. Transport of Deoxycholate, Antiport with Bicarbonate, no gene assigned. PMID 9334206. Closed in the default model.
- glutathionyl-leukotriene C4 [cytosol] + HCO3- [cytosol] + serotonin [extracellular] -> glutathionyl-leukotriene C4 [extracellular] + HCO3- [extracellular] + serotonin [cytosol]. MAR01901, encoded by SLC7A9 or SLCO1A2 or SLCO1B3. PMID 14579113. MetaNetX MNXR106303. Closed in the default model.
- HCO3- [extracellular] + taurodeoxycholate [cytosol] -> HCO3- [cytosol] + taurodeoxycholate [extracellular]. Transport of Taurodeoxycholate, Antiport with Bicarbonate, no gene assigned. PMID 9334206. Closed in the default model.
- HCO3- [cytosol] + serotonin [extracellular] + S-glutathionyl-2-4-dinitrobenzene [cytosol] -> HCO3- [extracellular] + serotonin [cytosol] + S-glutathionyl-2-4-dinitrobenzene [extracellular]. MAR01902, encoded by SLC7A9 or SLCO1A2 or SLCO1B3. PMID 14579113. MetaNetX MNXR106304. Closed in the default model.
- HCO3- [extracellular] + 5beta-cholestane-3alpha,7alpha,12alpha,24s,25-pentol [cytosol] -> HCO3- [cytosol] + 5beta-cholestane-3alpha,7alpha,12alpha,24s,25-pentol [extracellular]. Transport of 5Beta-Cholestane-3Alpha, 7Alpha, 12Alpha, 24S, 25-Pentol, Atiport with Bicarbonate, no gene assigned. PMID 9334206. Closed in the default model.
- HCO3- [cytosol] + serotonin [extracellular] + S-glutathionyl-ethacrynic acid [cytosol] -> HCO3- [extracellular] + serotonin [cytosol] + S-glutathionyl-ethacrynic acid [extracellular]. MAR01903, encoded by SLC7A9 or SLCO1A2 or SLCO1B3. PMID 14579113. MetaNetX MNXR106305. Closed in the default model.
- HCO3- [extracellular] + malonate [cytosol] -> HCO3- [cytosol] + malonate [extracellular]. Malonate Transport, Antiport with Bicarbonate, no gene assigned. PMID 3627105. Closed in the default model.
- acetylcholine [extracellular] + glutathionyl-leukotriene C4 [cytosol] + HCO3- [cytosol] -> acetylcholine [cytosol] + glutathionyl-leukotriene C4 [extracellular] + HCO3- [extracellular]. MAR01904, encoded by SLC7A9 or SLCO1A2 or SLCO1B3. PMID 14579113. MetaNetX MNXR106306. Closed in the default model.
- acetylcholine [cytosol] -> acetylcholine [extracellular]. MAR06245, encoded by SLC22A2 or SLC22A3 or SLC22A1. PMID 12883891. MetaNetX MNXR95267. Closed in the default model.
- acetylcholine [extracellular] + HCO3- [cytosol] + S-glutathionyl-2-4-dinitrobenzene [cytosol] -> acetylcholine [cytosol] + HCO3- [extracellular] + S-glutathionyl-2-4-dinitrobenzene [extracellular]. MAR01905, encoded by SLC7A9 or SLCO1A2 or SLCO1B3. PMID 14579113. MetaNetX MNXR106307. Closed in the default model.
- 3 acetylcholine [cytosol] + 2 ATP [cytosol] + 2 H2O [cytosol] -> 3 acetylcholine [extracellular] + 2 ADP [cytosol] + 2 H+ [cytosol] + 2 Pi [cytosol]. MAR07681, encoded by SLC18A3. MetaNetX MNXR95266. Closed in the default model.
- acetylcholine [extracellular] + HCO3- [cytosol] + S-glutathionyl-ethacrynic acid [cytosol] -> acetylcholine [cytosol] + HCO3- [extracellular] + S-glutathionyl-ethacrynic acid [extracellular]. MAR01906, encoded by SLC7A9 or SLCO1A2 or SLCO1B3. PMID 14579113. MetaNetX MNXR106308. Closed in the default model.
- acetylcholine [cytosol] -> acetylcholine [nucleus]. MAR08363, no gene assigned. MetaNetX MNXR95267. Closed in the default model.
- acetylcholine [cytosol] + ATP [cytosol] + H2O [cytosol] -> acetylcholine [extracellular] + ADP [cytosol] + H+ [cytosol] + Pi [cytosol]. Acetylcholine Secretion via Secretory Vesicle (ATP Driven), encoded by SLC18A3. PMID 12827358, 15383652. MetaNetX MNXR95266. Closed in the default model.
- acetylcholine [extracellular] + GSH [cytosol] + HCO3- [cytosol] -> acetylcholine [cytosol] + GSH [extracellular] + HCO3- [extracellular]. MAR06216, encoded by SLCO1A2 and SLCO1B3. PMID 14579113. MetaNetX MNXR106208. Closed in the default model.
- HCO3- [cytosol] + sulfochenodeoxycholate [extracellular] <-> HCO3- [extracellular] + sulfochenodeoxycholate [cytosol]. Chenodeoxycholic acid 3-sulfate transport via bicarbonate countertransport, encoded by SLCO1B3 or SLCO1B1. PMID 19131563.
- HCO3- [cytosol] + Ursodeoxycholic acid 3-sulfate [extracellular] <-> HCO3- [extracellular] + Ursodeoxycholic acid 3-sulfate [cytosol]. Ursodeoxycholic acid 3-sulfate transport via bicarbonate countertransport, encoded by SLCO1B3 or SLCO1B1. PMID 19131563.
- ATP [cytosol] + H2O [cytosol] + Ursodeoxycholic acid 3-sulfate [cytosol] -> ADP [cytosol] + H+ [cytosol] + Pi [cytosol] + Ursodeoxycholic acid 3-sulfate [extracellular]. Ursodeoxycholic acid 3-sulfate ABC bile acid transporter, encoded by ABCC2 or ABCC3 or ABCG2 or ABCC4. PMID 19131563, 25210150. Closed in the default model.
- ATP [cytosol] + H2O [cytosol] + sulfochenodeoxycholate [cytosol] -> ADP [cytosol] + H+ [cytosol] + Pi [cytosol] + sulfochenodeoxycholate [extracellular]. Transport of Bile Acid, Sulfochenodeoxycholate, Active Transport, encoded by ABCC2 or ABCC3 or ABCG2 or ABCC4. PMID 19498215. Closed in the default model.
- 2 Na+ [extracellular] + sulfochenodeoxycholate [extracellular] -> 2 Na+ [cytosol] + sulfochenodeoxycholate [cytosol]. MAR05439, encoded by SLC10A1 or SLC10A2. PMID 11076396, 11819755, 17404808, 6384004. MetaNetX MNXR105485. Closed in the default model.
- glutathionyl-leukotriene C4 [cytosol] + HCO3- [cytosol] + sulfochenodeoxycholate [extracellular] -> glutathionyl-leukotriene C4 [extracellular] + HCO3- [extracellular] + sulfochenodeoxycholate [cytosol]. MAR06092, encoded by SLCO1A2 and SLCO1B3. PMID 11076394, 11076396, 14579113. MetaNetX MNXR106087. Closed in the default model.
- HCO3- [cytosol] + S-glutathionyl-2-4-dinitrobenzene [cytosol] + sulfochenodeoxycholate [extracellular] -> HCO3- [extracellular] + S-glutathionyl-2-4-dinitrobenzene [extracellular] + sulfochenodeoxycholate [cytosol]. MAR06093, encoded by SLCO1A2 and SLCO1B3. PMID 11076394, 11076396, 14579113. MetaNetX MNXR106088. Closed in the default model.
- HCO3- [cytosol] + S-glutathionyl-ethacrynic acid [cytosol] + sulfochenodeoxycholate [extracellular] -> HCO3- [extracellular] + S-glutathionyl-ethacrynic acid [extracellular] + sulfochenodeoxycholate [cytosol]. MAR06094, encoded by SLCO1A2 and SLCO1B3. PMID 11076394, 11076396, 14579113. MetaNetX MNXR106089. Closed in the default model.
- dopamine [extracellular] + glutathionyl-leukotriene C4 [cytosol] + HCO3- [cytosol] -> dopamine [cytosol] + glutathionyl-leukotriene C4 [extracellular] + HCO3- [extracellular]. MAR01907, encoded by SLC7A9 or SLCO1A2 or SLCO1B3. PMID 14579113. MetaNetX MNXR106309. Closed in the default model.
- dopamine [cytosol] -> dopamine [extracellular]. MAR06732, encoded by SLC22A2 or SLC22A3 or SLC29A4 or SLC22A1. PMID 12883891. MetaNetX MNXR97758. Closed in the default model.
- dopamine [extracellular] + HCO3- [cytosol] + S-glutathionyl-2-4-dinitrobenzene [cytosol] -> dopamine [cytosol] + HCO3- [extracellular] + S-glutathionyl-2-4-dinitrobenzene [extracellular]. MAR01908, encoded by SLC7A9 or SLCO1A2 or SLCO1B3. PMID 14579113. MetaNetX MNXR106310. Closed in the default model.
- 2 ATP [cytosol] + 3 dopamine [cytosol] + 2 H2O [cytosol] -> 2 ADP [cytosol] + 3 dopamine [extracellular] + 2 H+ [cytosol] + 2 Pi [cytosol]. MAR07636, encoded by SLC18A1 or SLC18A2. MetaNetX MNXR97756.
- dopamine [extracellular] + HCO3- [cytosol] + S-glutathionyl-ethacrynic acid [cytosol] -> dopamine [cytosol] + HCO3- [extracellular] + S-glutathionyl-ethacrynic acid [extracellular]. MAR01909, encoded by SLC7A9 or SLCO1A2 or SLCO1B3. PMID 14579113. MetaNetX MNXR106311. Closed in the default model.
- ATP [cytosol] + dopamine [cytosol] + H2O [cytosol] -> ADP [cytosol] + dopamine [extracellular] + H+ [cytosol] + Pi [cytosol]. Secretion of Dopamine via Secretory Vesicle (ATP Driven) (EC 2.1.1.6), encoded by SLC18A1 or SLC18A2. PMID 12827358, 15383652. MetaNetX MNXR97756. Closed in the default model.
- dopamine [extracellular] + GSH [cytosol] + HCO3- [cytosol] -> dopamine [cytosol] + GSH [extracellular] + HCO3- [extracellular]. MAR06217, encoded by SLCO1A2 and SLCO1B3. PMID 14579113. MetaNetX MNXR106209. Closed in the default model.
- dopamine [extracellular] + 2 Na+ [extracellular] -> dopamine [cytosol] + 2 Na+ [cytosol]. MAR06733, encoded by SLC6A2 or SLC6A3. Closed in the default model.
- dopamine [extracellular] + Na+ [extracellular] -> dopamine [cytosol] + Na+ [cytosol]. MAR09614, encoded by SLC6A3. Closed in the default model.
- dopamine [extracellular] + H+ [extracellular] -> dopamine [cytosol] + H+ [cytosol]. Dopa Transport by Ent4, encoded by SLC29A4. Closed in the default model.
- glutathionyl-leukotriene C4 [cytosol] + HCO3- [cytosol] + histamine [extracellular] -> glutathionyl-leukotriene C4 [extracellular] + HCO3- [extracellular] + histamine [cytosol]. MAR04433, encoded by SLCO1A2 and SLCO1B3. PMID 14579113. MetaNetX MNXR106297. Closed in the default model.
- histamine [cytosol] <-> histamine [extracellular]. MAR04999, encoded by SLC22A2 or SLC22A3 or SLC22A1. PMID 12883891. MetaNetX MNXR100641.
- HCO3- [cytosol] + histamine [extracellular] + S-glutathionyl-2-4-dinitrobenzene [cytosol] -> HCO3- [extracellular] + histamine [cytosol] + S-glutathionyl-2-4-dinitrobenzene [extracellular]. MAR04434, encoded by SLCO1A2 and SLCO1B3. PMID 14579113. MetaNetX MNXR106298. Closed in the default model.
- 2 ATP [cytosol] + 2 H2O [cytosol] + 3 histamine [cytosol] -> 2 ADP [cytosol] + 2 H+ [cytosol] + 3 histamine [extracellular] + 2 Pi [cytosol]. MAR07633, encoded by SLC18A1 or SLC18A2. MetaNetX MNXR100640. Closed in the default model.
- HCO3- [cytosol] + histamine [extracellular] + S-glutathionyl-ethacrynic acid [cytosol] -> HCO3- [extracellular] + histamine [cytosol] + S-glutathionyl-ethacrynic acid [extracellular]. MAR04435, encoded by SLCO1A2 and SLCO1B3. PMID 14579113. MetaNetX MNXR106299. Closed in the default model.
- ATP [cytosol] + H2O [cytosol] + histamine [cytosol] -> ADP [cytosol] + H+ [cytosol] + histamine [extracellular] + Pi [cytosol]. Histamine Secretion via Secretory Vesicle (ATP Driven) (EC 2.7.1.1), encoded by SLC18A1 or SLC18A2. PMID 12827358, 15383652. MetaNetX MNXR100640. Closed in the default model.
- GSH [cytosol] + HCO3- [cytosol] + histamine [extracellular] -> GSH [extracellular] + HCO3- [extracellular] + histamine [cytosol]. MAR04436, encoded by SLCO1A2 and SLCO1B3. PMID 14579113. MetaNetX MNXR106205. Closed in the default model.
- histamine + SAM -> H+ + SAH + N-methylhistamine in the extracellular. S-Adenosyl-L-Methionine:Histamine N-Tele-Methyltransferase, Extracellular, encoded by HNMT. PMID 12358773.
- N-methylhistamine [cytosol] <-> N-methylhistamine [extracellular]. Facilitated Diffusion Through Uniport Oct1 into Extracellular Space (EC 3.6.3.44), encoded by SLC22A3. PMID 12883891, 16648665.
- HCO3- [cytosol] + Na+ [cytosol] -> HCO3- [extracellular] + Na+ [extracellular]. MAR05432, encoded by SLC4A7. MetaNetX MNXR100485.
- HCO3- [cytosol] + 2 Na+ [cytosol] -> HCO3- [extracellular] + 2 Na+ [extracellular]. MAR05448, encoded by SLC4A4 or SLC4A5. PMID 14722772. MetaNetX MNXR100573. Closed in the default model.
- GSH [cytosol] + HCO3- [cytosol] + sulfotaurolithocholate [extracellular] -> GSH [extracellular] + HCO3- [extracellular] + sulfotaurolithocholate [cytosol]. MAR06067, encoded by SLCO1A2 and SLCO1B3. PMID 11076394, 11076396, 14579113. MetaNetX MNXR106047. Closed in the default model.
- ATP [cytosol] + H2O [cytosol] + sulfotaurolithocholate [cytosol] -> ADP [cytosol] + H+ [cytosol] + Pi [cytosol] + sulfotaurolithocholate [extracellular]. MAR06392, encoded by ABCC1. PMID 17404808. MetaNetX MNXR106316. Closed in the default model.
- glutathionyl-leukotriene C4 [cytosol] + HCO3- [cytosol] + sulfotaurolithocholate [extracellular] -> glutathionyl-leukotriene C4 [extracellular] + HCO3- [extracellular] + sulfotaurolithocholate [cytosol]. MAR06089, encoded by SLCO1A2 and SLCO1B3. PMID 11076394, 11076396, 14579113. MetaNetX MNXR106084. Closed in the default model.
- HCO3- [cytosol] + S-glutathionyl-2-4-dinitrobenzene [cytosol] + sulfotaurolithocholate [extracellular] -> HCO3- [extracellular] + S-glutathionyl-2-4-dinitrobenzene [extracellular] + sulfotaurolithocholate [cytosol]. MAR06090, encoded by SLCO1A2 and SLCO1B3. PMID 11076394, 11076396, 14579113. MetaNetX MNXR106085. Closed in the default model.
- HCO3- [cytosol] + S-glutathionyl-ethacrynic acid [cytosol] + sulfotaurolithocholate [extracellular] -> HCO3- [extracellular] + S-glutathionyl-ethacrynic acid [extracellular] + sulfotaurolithocholate [cytosol]. MAR06091, encoded by SLCO1A2 and SLCO1B3. PMID 11076394, 11076396, 14579113. MetaNetX MNXR106086. Closed in the default model.
- Na+ [extracellular] + sulfotaurolithocholate [extracellular] -> Na+ [cytosol] + sulfotaurolithocholate [cytosol]. MAR09621, encoded by SLC10A6.
- glutathionyl-leukotriene C4 [cytosol] + HCO3- [cytosol] + lithocholate [extracellular] -> glutathionyl-leukotriene C4 [extracellular] + HCO3- [extracellular] + lithocholate [cytosol]. MAR06068, encoded by SLCO1A2 and SLCO1B3. PMID 11076394, 11076396, 14579113. MetaNetX MNXR106063. Closed in the default model.
- ATP [cytosol] + H2O [cytosol] + lithocholate [cytosol] -> ADP [cytosol] + H+ [cytosol] + lithocholate [extracellular] + Pi [cytosol]. Transport of Lithocholate, Active Transport (EC 6.3.2.11), encoded by ABCB11 or ABCC3 or ABCC11. PMID 19498215. Closed in the default model.
- HCO3- [cytosol] + lithocholate [extracellular] + S-glutathionyl-2-4-dinitrobenzene [cytosol] -> HCO3- [extracellular] + lithocholate [cytosol] + S-glutathionyl-2-4-dinitrobenzene [extracellular]. MAR06069, encoded by SLCO1A2 and SLCO1B3. PMID 11076394, 11076396, 14579113. MetaNetX MNXR106064. Closed in the default model.
- lithocholate [cytosol] + Na+ [cytosol] -> lithocholate [extracellular] + Na+ [extracellular]. Transport of Lithocholate, Sodium Symport, encoded by SLC10A1. PMID 19498215. Closed in the default model.
- HCO3- [cytosol] + lithocholate [extracellular] + S-glutathionyl-ethacrynic acid [cytosol] -> HCO3- [extracellular] + lithocholate [cytosol] + S-glutathionyl-ethacrynic acid [extracellular]. MAR06070, encoded by SLCO1A2 and SLCO1B3. PMID 11076394, 11076396, 14579113. MetaNetX MNXR106065. Closed in the default model.
- glutathionyl-leukotriene C4 [cytosol] + HCO3- [cytosol] + taurolithocholate [extracellular] -> glutathionyl-leukotriene C4 [extracellular] + HCO3- [extracellular] + taurolithocholate [cytosol]. MAR06071, encoded by SLCO1A2 and SLCO1B3. PMID 11076394, 11076396, 14579113. MetaNetX MNXR106066. Closed in the default model.
- taurolithocholate [cytosol] -> taurolithocholate [peroxisome]. Transprot of Taurolithocholate, Peroxisomal, no gene assigned. Closed in the default model.
- HCO3- [cytosol] + S-glutathionyl-2-4-dinitrobenzene [cytosol] + taurolithocholate [extracellular] -> HCO3- [extracellular] + S-glutathionyl-2-4-dinitrobenzene [extracellular] + taurolithocholate [cytosol]. MAR06072, encoded by SLCO1A2 and SLCO1B3. PMID 11076394, 11076396, 14579113. MetaNetX MNXR106067. Closed in the default model.
- HCO3- [cytosol] + S-glutathionyl-ethacrynic acid [cytosol] + taurolithocholate [extracellular] -> HCO3- [extracellular] + S-glutathionyl-ethacrynic acid [extracellular] + taurolithocholate [cytosol]. MAR06073, encoded by SLCO1A2 and SLCO1B3. PMID 11076394, 11076396, 14579113. MetaNetX MNXR106068. Closed in the default model.
- glutathionyl-leukotriene C4 [cytosol] + glycolithocholate [extracellular] + HCO3- [cytosol] -> glutathionyl-leukotriene C4 [extracellular] + glycolithocholate [cytosol] + HCO3- [extracellular]. MAR06074, encoded by SLCO1A2 and SLCO1B3. PMID 11076394, 11076396, 14579113. MetaNetX MNXR106069. Closed in the default model.
- glycolithocholate [extracellular] + HCO3- [cytosol] + S-glutathionyl-ethacrynic acid [cytosol] -> glycolithocholate [cytosol] + HCO3- [extracellular] + S-glutathionyl-ethacrynic acid [extracellular]. MAR06076, encoded by SLCO1A2 and SLCO1B3. PMID 11076394, 11076396, 14579113. MetaNetX MNXR106071. Closed in the default model.
- glutathionyl-leukotriene C4 [cytosol] + HCO3- [cytosol] + ursodeoxycholate [extracellular] -> glutathionyl-leukotriene C4 [extracellular] + HCO3- [extracellular] + ursodeoxycholate [cytosol]. MAR06077, encoded by SLCO1A2 and SLCO1B3. PMID 11076394, 11076396, 14579113. MetaNetX MNXR106072. Closed in the default model.
- ATP [cytosol] + H2O [cytosol] + ursodeoxycholate [cytosol] -> ADP [cytosol] + H+ [cytosol] + Pi [cytosol] + ursodeoxycholate [extracellular]. Transport of Bile Acid, Ursodeoxycholate, Active Transport, encoded by ABCC2 or ABCB11 or ABCC3 or ABCC4. PMID 19498215. Closed in the default model.
- HCO3- [cytosol] + S-glutathionyl-2-4-dinitrobenzene [cytosol] + ursodeoxycholate [extracellular] -> HCO3- [extracellular] + S-glutathionyl-2-4-dinitrobenzene [extracellular] + ursodeoxycholate [cytosol]. MAR06078, encoded by SLCO1A2 and SLCO1B3. PMID 11076394, 11076396, 14579113. MetaNetX MNXR106073. Closed in the default model.
- HCO3- [cytosol] + S-glutathionyl-ethacrynic acid [cytosol] + ursodeoxycholate [extracellular] -> HCO3- [extracellular] + S-glutathionyl-ethacrynic acid [extracellular] + ursodeoxycholate [cytosol]. MAR06079, encoded by SLCO1A2 and SLCO1B3. PMID 11076394, 11076396, 14579113. MetaNetX MNXR106074. Closed in the default model.
- HCO3- [cytosol] + ursodeoxycholate [extracellular] -> HCO3- [extracellular] + ursodeoxycholate [cytosol]. Ursodeoxycholic acid transport via bicarbonate countertransport, encoded by SLCO1B3 or SLCO1B1 or SLC51A or SLC51B. PMID 25210150, 26579438. Closed in the default model.
- 2 Na+ [extracellular] + ursodeoxycholate [extracellular] -> 2 Na+ [cytosol] + ursodeoxycholate [cytosol]. Ursodeoxycholic acid transport via sodium cotransport, encoded by SLC10A1 or SLC10A2. PMID 25210150, 26579438. Closed in the default model.
- glutathionyl-leukotriene C4 [cytosol] + HCO3- [cytosol] + tauroursodeoxycholate [extracellular] -> glutathionyl-leukotriene C4 [extracellular] + HCO3- [extracellular] + tauroursodeoxycholate [cytosol]. MAR06080, encoded by SLCO1A2 and SLCO1B3. PMID 11076394, 11076396, 14579113. MetaNetX MNXR106075. Closed in the default model.
- HCO3- [cytosol] + S-glutathionyl-2-4-dinitrobenzene [cytosol] + tauroursodeoxycholate [extracellular] -> HCO3- [extracellular] + S-glutathionyl-2-4-dinitrobenzene [extracellular] + tauroursodeoxycholate [cytosol]. MAR06081, encoded by SLCO1A2 and SLCO1B3. PMID 11076394, 11076396, 14579113. MetaNetX MNXR106076. Closed in the default model.
- HCO3- [cytosol] + S-glutathionyl-ethacrynic acid [cytosol] + tauroursodeoxycholate [extracellular] -> HCO3- [extracellular] + S-glutathionyl-ethacrynic acid [extracellular] + tauroursodeoxycholate [cytosol]. MAR06082, encoded by SLCO1A2 and SLCO1B3. PMID 11076394, 11076396, 14579113. MetaNetX MNXR106077. Closed in the default model.
- glutathionyl-leukotriene C4 [cytosol] + glycoursodeoxycholate [extracellular] + HCO3- [cytosol] -> glutathionyl-leukotriene C4 [extracellular] + glycoursodeoxycholate [cytosol] + HCO3- [extracellular]. MAR06083, encoded by SLCO1A2 and SLCO1B3. PMID 11076394, 11076396, 14579113. MetaNetX MNXR106078. Closed in the default model.
- glycoursodeoxycholate [extracellular] + HCO3- [cytosol] + S-glutathionyl-2-4-dinitrobenzene [cytosol] -> glycoursodeoxycholate [cytosol] + HCO3- [extracellular] + S-glutathionyl-2-4-dinitrobenzene [extracellular]. MAR06084, encoded by SLCO1A2 and SLCO1B3. PMID 11076394, 11076396, 14579113. MetaNetX MNXR106079. Closed in the default model.
- glycoursodeoxycholate [extracellular] + HCO3- [cytosol] + S-glutathionyl-ethacrynic acid [cytosol] -> glycoursodeoxycholate [cytosol] + HCO3- [extracellular] + S-glutathionyl-ethacrynic acid [extracellular]. MAR06085, encoded by SLCO1A2 and SLCO1B3. PMID 11076394, 11076396, 14579113. MetaNetX MNXR106080. Closed in the default model.
- glutathionyl-leukotriene C4 [cytosol] + HCO3- [cytosol] + sulfoglycolithocholate [extracellular] -> glutathionyl-leukotriene C4 [extracellular] + HCO3- [extracellular] + sulfoglycolithocholate [cytosol]. MAR06086, encoded by SLCO1A2 and SLCO1B3. PMID 11076394, 11076396, 14579113. MetaNetX MNXR106081. Closed in the default model.
- HCO3- [cytosol] + S-glutathionyl-2-4-dinitrobenzene [cytosol] + sulfoglycolithocholate [extracellular] -> HCO3- [extracellular] + S-glutathionyl-2-4-dinitrobenzene [extracellular] + sulfoglycolithocholate [cytosol]. MAR06087, encoded by SLCO1A2 and SLCO1B3. PMID 11076394, 11076396, 14579113. MetaNetX MNXR106082. Closed in the default model.
- HCO3- [cytosol] + S-glutathionyl-ethacrynic acid [cytosol] + sulfoglycolithocholate [extracellular] -> HCO3- [extracellular] + S-glutathionyl-ethacrynic acid [extracellular] + sulfoglycolithocholate [cytosol]. MAR06088, encoded by SLCO1A2 and SLCO1B3. PMID 11076394, 11076396, 14579113. MetaNetX MNXR106083. Closed in the default model.
- bilirubin [extracellular] + GSH [cytosol] + HCO3- [cytosol] -> bilirubin [cytosol] + GSH [extracellular] + HCO3- [extracellular]. MAR06095, encoded by SLCO1A2 and SLCO1B3. PMID 11076394, 11076396, 14579113. MetaNetX MNXR106090. Closed in the default model.
- HCO3- [cytosol] + thyroxine [extracellular] -> HCO3- [extracellular] + thyroxine [cytosol]. MAR06096, encoded by SLCO1A2 or SLCO4A1 or SLCO1B1 or SLCO1C1. MetaNetX MNXR104855. Closed in the default model.
- thyroxine [cytosol] -> thyroxine [extracellular]. MAR06055, encoded by SLCO4A1 or SLCO1B1 or SLCO1C1 or SLC16A2 or SLCO3A1. PMID 12883891, 12856180, 11023036, 1554704, 18021224, 4553030, 793184, 8725559, 8781017, 12739169. MetaNetX MNXR104856. Closed in the default model.
- glutathionyl-leukotriene C4 [cytosol] + HCO3- [cytosol] + thyroxine [extracellular] -> glutathionyl-leukotriene C4 [extracellular] + HCO3- [extracellular] + thyroxine [cytosol]. MAR06111, encoded by SLCO1A2 and SLCO1B3. PMID 14579113, 11076396. MetaNetX MNXR106103. Closed in the default model.
- HCO3- [cytosol] + S-glutathionyl-2-4-dinitrobenzene [cytosol] + thyroxine [extracellular] -> HCO3- [extracellular] + S-glutathionyl-2-4-dinitrobenzene [extracellular] + thyroxine [cytosol]. MAR06112, encoded by SLCO1A2 and SLCO1B3. PMID 14579113, 11076396. MetaNetX MNXR106104. Closed in the default model.
- HCO3- [cytosol] + S-glutathionyl-ethacrynic acid [cytosol] + thyroxine [extracellular] -> HCO3- [extracellular] + S-glutathionyl-ethacrynic acid [extracellular] + thyroxine [cytosol]. MAR06113, encoded by SLCO1A2 and SLCO1B3. PMID 14579113, 11076396. MetaNetX MNXR106105. Closed in the default model.
- HCO3- [cytosol] + triiodothyronine [extracellular] -> HCO3- [extracellular] + triiodothyronine [cytosol]. MAR06098, encoded by SLCO1A2 or SLCO4A1 or SLCO1B3 or SLCO1B1 or SLCO1C1. MetaNetX MNXR104938. Closed in the default model.
- triiodothyronine [cytosol] -> triiodothyronine [extracellular]. MAR06056, encoded by SLC16A2. PMID 12883891, 12856180, 11023036, 1554704, 18021224, 4553030, 793184, 8725559, 8781017, 12739169. MetaNetX MNXR104939. Closed in the default model.
- glutathionyl-leukotriene C4 [cytosol] + HCO3- [cytosol] + triiodothyronine [extracellular] -> glutathionyl-leukotriene C4 [extracellular] + HCO3- [extracellular] + triiodothyronine [cytosol]. MAR06114, encoded by SLCO1A2 and SLCO1B3. PMID 14579113, 11076396. MetaNetX MNXR106106. Closed in the default model.
- triiodothyronine [cytosol] -> triiodothyronine [endoplasmic reticulum]. MAR06797, no gene assigned. Closed in the default model.
- HCO3- [cytosol] + S-glutathionyl-2-4-dinitrobenzene [cytosol] + triiodothyronine [extracellular] -> HCO3- [extracellular] + S-glutathionyl-2-4-dinitrobenzene [extracellular] + triiodothyronine [cytosol]. MAR06115, encoded by SLCO1A2 and SLCO1B3. PMID 14579113, 11076396. MetaNetX MNXR106107. Closed in the default model.
- HCO3- [cytosol] + S-glutathionyl-ethacrynic acid [cytosol] + triiodothyronine [extracellular] -> HCO3- [extracellular] + S-glutathionyl-ethacrynic acid [extracellular] + triiodothyronine [cytosol]. MAR06116, encoded by SLCO1A2 and SLCO1B3. PMID 14579113, 11076396. MetaNetX MNXR106108. Closed in the default model.
- GSH [cytosol] + HCO3- [cytosol] + reverse triiodthyronine [extracellular] -> GSH [extracellular] + HCO3- [extracellular] + reverse triiodthyronine [cytosol]. MAR06100, encoded by SLCO1A2 and SLCO1B3. PMID 11076394, 11076396, 14579113. MetaNetX MNXR106093. Closed in the default model.
- reverse triiodthyronine [cytosol] <-> reverse triiodthyronine [extracellular]. MAR06257, encoded by SLCO4A1 or SLCO1B1 or SLCO1C1. PMID 12883891, 12856180, 11023036, 1554704, 18021224, 4553030, 793184, 8725559, 8781017, 12739169. MetaNetX MNXR106237.
- glutathionyl-leukotriene C4 [cytosol] + HCO3- [cytosol] + reverse triiodthyronine [extracellular] -> glutathionyl-leukotriene C4 [extracellular] + HCO3- [extracellular] + reverse triiodthyronine [cytosol]. MAR06117, encoded by SLCO1A2 and SLCO1B3. PMID 14579113, 11076396. MetaNetX MNXR106109. Closed in the default model.
- HCO3- [cytosol] + reverse triiodthyronine [extracellular] + S-glutathionyl-2-4-dinitrobenzene [cytosol] -> HCO3- [extracellular] + reverse triiodthyronine [cytosol] + S-glutathionyl-2-4-dinitrobenzene [extracellular]. MAR06118, encoded by SLCO1A2 and SLCO1B3. PMID 14579113, 11076396. MetaNetX MNXR106110. Closed in the default model.
- HCO3- [cytosol] + reverse triiodthyronine [extracellular] + S-glutathionyl-ethacrynic acid [cytosol] -> HCO3- [extracellular] + reverse triiodthyronine [cytosol] + S-glutathionyl-ethacrynic acid [extracellular]. MAR06119, encoded by SLCO1A2 and SLCO1B3. PMID 14579113, 11076396. MetaNetX MNXR106111. Closed in the default model.
- HCO3- [cytosol] + prostaglandin E2 [extracellular] -> HCO3- [extracellular] + prostaglandin E2 [cytosol]. MAR06101, encoded by SLCO1A2 or SLCO4A1 or SLCO2A1 or SLCO3A1. MetaNetX MNXR103201. Closed in the default model.
- ATP [cytosol] + H2O [cytosol] + prostaglandin E2 [cytosol] -> ADP [cytosol] + H+ [cytosol] + Pi [cytosol] + prostaglandin E2 [extracellular]. MAR08935, encoded by ABCC4. MetaNetX MNXR103203. Closed in the default model.
- GSH [cytosol] + HCO3- [cytosol] + prostaglandin E2 [extracellular] -> GSH [extracellular] + HCO3- [extracellular] + prostaglandin E2 [cytosol]. MAR06102, encoded by SLCO1A2 and SLCO1B3. PMID 11076394, 11076396, 14579113. MetaNetX MNXR106094. Closed in the default model.
- prostaglandin E2 [endoplasmic reticulum] <-> prostaglandin E2 [cytosol]. Transport of Prostaglandin E2, Endoplasmatic Reticulum (EC 6.2.1.2), no gene assigned. Rhea 50987, 50984.
- glutathionyl-leukotriene C4 [cytosol] + HCO3- [cytosol] + prostaglandin E2 [extracellular] -> glutathionyl-leukotriene C4 [extracellular] + HCO3- [extracellular] + prostaglandin E2 [cytosol]. MAR06120, encoded by SLCO1A2 and SLCO1B3. PMID 14579113, 11076396. MetaNetX MNXR106112. Closed in the default model.
- HCO3- [cytosol] + prostaglandin E2 [extracellular] + S-glutathionyl-2-4-dinitrobenzene [cytosol] -> HCO3- [extracellular] + prostaglandin E2 [cytosol] + S-glutathionyl-2-4-dinitrobenzene [extracellular]. MAR06121, encoded by SLCO1A2 and SLCO1B3. PMID 14579113, 11076396. MetaNetX MNXR106113. Closed in the default model.
- HCO3- [cytosol] + prostaglandin E2 [extracellular] + S-glutathionyl-ethacrynic acid [cytosol] -> HCO3- [extracellular] + prostaglandin E2 [cytosol] + S-glutathionyl-ethacrynic acid [extracellular]. MAR06122, encoded by SLCO1A2 and SLCO1B3. PMID 14579113, 11076396. MetaNetX MNXR106114. Closed in the default model.
- prostaglandin E2 [extracellular] -> prostaglandin E2 [cytosol]. MAR06246, encoded by SLC22A2 or SLC22A3 or SLCO2A1 or SLC22A1 or SLCO3A1. PMID 12883891, 12856180, 11023036, 1554704, 18021224, 4553030, 793184, 8725559, 8781017, 12739169. Rhea 50985, 50984.
- bilirubin-bisglucuronoside [extracellular] + GSH [cytosol] + HCO3- [cytosol] -> bilirubin-bisglucuronoside [cytosol] + GSH [extracellular] + HCO3- [extracellular]. MAR06104, encoded by SLCO1B1. PMID 11076394, 11076396, 14579113. MetaNetX MNXR106096. Closed in the default model.
- bilirubin-bisglucuronoside [cytosol] <-> bilirubin-bisglucuronoside [extracellular]. MAR06250, encoded by SLC22A10. PMID 12883891, 12856180, 11023036, 1554704, 18021224, 4553030, 793184, 8725559, 8781017, 12739169. MetaNetX MNXR96253.
- bilirubin-bisglucuronoside [extracellular] + glutathionyl-leukotriene C4 [cytosol] + HCO3- [cytosol] -> bilirubin-bisglucuronoside [cytosol] + glutathionyl-leukotriene C4 [extracellular] + HCO3- [extracellular]. MAR06136, encoded by SLCO1B1. PMID 14579113, 11076396. MetaNetX MNXR106127. Closed in the default model.
- bilirubin-bisglucuronoside [cytosol] <-> bilirubin-bisglucuronoside [endoplasmic reticulum]. Glucuronidated Compound Transport, no gene assigned. MetaNetX MNXR96253.
- ATP [endoplasmic reticulum] + bilirubin-bisglucuronoside [endoplasmic reticulum] + H2O [endoplasmic reticulum] -> ADP [endoplasmic reticulum] + bilirubin-bisglucuronoside [extracellular] + H+ [endoplasmic reticulum] + Pi [endoplasmic reticulum]. MAR01895, encoded by ABCC2 or ABCC1 or ABCC3. PMID 16983557, 16847695. MetaNetX MNXR96252. Closed in the default model.
- bilirubin-bisglucuronoside [extracellular] + HCO3- [cytosol] + S-glutathionyl-2-4-dinitrobenzene [cytosol] -> bilirubin-bisglucuronoside [cytosol] + HCO3- [extracellular] + S-glutathionyl-2-4-dinitrobenzene [extracellular]. MAR06137, encoded by SLCO1B1. PMID 14579113, 11076396. MetaNetX MNXR106128. Closed in the default model.
- bilirubin-bisglucuronoside [extracellular] + HCO3- [cytosol] + S-glutathionyl-ethacrynic acid [cytosol] -> bilirubin-bisglucuronoside [cytosol] + HCO3- [extracellular] + S-glutathionyl-ethacrynic acid [extracellular]. MAR06138, encoded by SLCO1B1. PMID 14579113, 11076396. MetaNetX MNXR106129. Closed in the default model.
- bilirubin-bisglucuronoside [extracellular] + HCO3- [cytosol] -> bilirubin-bisglucuronoside [cytosol] + HCO3- [extracellular]. MAR08631, encoded by SLCO1B1. MetaNetX MNXR96251. Closed in the default model.
- GSH [cytosol] + HCO3- [cytosol] + leukotriene E4 [extracellular] -> GSH [extracellular] + HCO3- [extracellular] + leukotriene E4 [cytosol]. MAR06106, encoded by SLCO1B1. PMID 11076394, 11076396, 14579113. MetaNetX MNXR106098. Closed in the default model.
- leukotriene E4 [cytosol] <-> leukotriene E4 [extracellular]. MAR01086, encoded by SLC22A10. PMID 12883891, 12856180, 11023036, 1554704, 18021224, 4553030, 793184, 8725559, 8781017, 12739169.
- glutathionyl-leukotriene C4 [cytosol] + HCO3- [cytosol] + leukotriene E4 [extracellular] -> glutathionyl-leukotriene C4 [extracellular] + HCO3- [extracellular] + leukotriene E4 [cytosol]. MAR06154, encoded by SLCO1B1. PMID 14579113, 11076396. MetaNetX MNXR106145. Closed in the default model.